bin_19 (msysbio/microbetag): Purine metabolism
Organism: an organism or community that the file does not name
53 reactions and 35 genes.
The model file names no subsystems; reactions are grouped by the subsystem or pathway that their identifiers have in BiGG, VMH, KEGG or MetaCyc, so a group may be only a fragment of its pathway.

- XTP + H2O => XMP + PPi + 2 H+ in the cytosol. XTP pyrophosphohydrolase (EC 3.6.1.-, 3.6.1.19, 3.6.1.66), encoded by bin_19.peg.1909.
- H2O + ATP + L-Glutamine + XMP => PPi + AMP + L-Glutamate + 3 H+ + GMP in the cytosol. Xanthosine-5'-phosphate:L-glutamine amido-ligase (AMP-forming) (EC 6.3.5.2), encoded by bin_19.peg.1311 or bin_19.peg.1311.
- GMP + H2O => Guanosine + Phosphate in the cytosol. Guanosine 5'-monophosphate phosphohydrolase (EC 3.1.3.5), encoded by bin_19.peg.2213 or bin_19.peg.749.
- ATP + H+ + GMP <=> ADP + GDP in the cytosol. ATP:GMP phosphotransferase (EC 2.7.4.8), encoded by bin_19.peg.1049.
- H2O + XMP => Xanthosine + Phosphate in the cytosol. Xanthosine 5'-phosphate phosphohydrolase (EC 3.1.3.5), encoded by bin_19.peg.2213 or bin_19.peg.749.
- H2O + NAD + IMP <=> NADH + H+ + XMP in the cytosol. IMP:NAD+ oxidoreductase (EC 1.1.1.205), encoded by bin_19.peg.3117.
- Guanosine 3',5'-bis(diphosphate) + H2O => GDP + PPi in the cytosol. guanosine-3',5'-bis(diphosphate) 3'-diphosphohydrolase (EC 3.1.7.2), encoded by bin_19.peg.3097.
- ATP + AMP + H+ <=> 2 ADP in the cytosol. ATP:AMP phosphotransferase (EC 2.7.4.3), encoded by bin_19.peg.1187 or bin_19.peg.3769.
- ATP + GDP <=> ADP + GTP in the cytosol. ATP:GDP phosphotransferase (EC 2.7.4.6), encoded by bin_19.peg.2959.
- H2O + AMP => Adenosine + Phosphate in the cytosol. Adenosine 5'-monophosphate phosphohydrolase (EC 3.1.3.5), encoded by bin_19.peg.2213 or bin_19.peg.749.
- ATP + Adenosine => ADP + AMP + H+ in the cytosol. ATP:adenosine 5'-phosphotransferase (EC 2.7.1.20, 2.7.1.74), no gene assigned.
- ATP + IDP <=> ADP + ITP in the cytosol. ATP:IDP phosphotransferase (EC 2.7.4.6), encoded by bin_19.peg.2959.
- ITP + H2O => PPi + 2 H+ + IMP in the cytosol. Inosine 5'-triphosphate pyrophosphohydrolase (EC 3.6.1.-, 3.6.1.19, 3.6.1.8), encoded by bin_19.peg.1909.
- GTP + L-Aspartate + IMP => Phosphate + GDP + 2 H+ + Adenylosuccinate in the cytosol. IMP:L-aspartate ligase (GDP-forming) (EC 6.3.4.4), encoded by bin_19.peg.692.
- Adenylosuccinate <=> AMP + Fumarate in the cytosol. N6-(1,2-dicarboxyethyl)AMP AMP-lyase (fumarate-forming) (EC 4.3.2.2), encoded by bin_19.peg.1992 or bin_19.peg.1992.
- SAICAR <=> H+ + Fumarate + AICAR in the cytosol. 1-(5'-Phosphoribosyl)-5-amino-4-(N-succinocarboxamide)-imidazole AMP-lyase (EC 4.3.2.2), encoded by bin_19.peg.1992.
- AICAR + PPi + H+ <=> 5-Amino-4-imidazolecarboxyamide + PRPP in the cytosol. 1-(5'-Phosphoribosyl)-5-amino-4-imidazolecarboxamide:pyrophosphate phosphoribosyltransferase (EC 2.4.2.7), encoded by bin_19.peg.1196.
- PRPP + HYXN => IMP + PPi + H+ in the cytosol. IMP:diphosphate phospho-D-ribosyltransferase (EC 2.4.2.8), encoded by bin_19.peg.356.
- H2O + IMP => Inosine + Phosphate in the cytosol. Inosine 5'-monophosphate phosphohydrolase (EC 3.1.3.5, 3.1.3.99), encoded by bin_19.peg.2213 or bin_19.peg.749.
- H2O + IMP <=> FAICAR in the cytosol. IMP 1,2-hydrolase (decyclizing) (EC 2.1.2.3, 3.5.4.10), encoded by bin_19.peg.1477 or bin_19.peg.2760.
- 10-Formyltetrahydrofolate + AICAR <=> Tetrahydrofolate + FAICAR in the cytosol. 10-Formyltetrahydrofolate:5'-phosphoribosyl-5-amino-4-imidazolecarboxamide formyltransferase (EC 2.1.2.3), encoded by bin_19.peg.1477 or bin_19.peg.2760.
- 10-Formyltetrahydrofolate + GAR <=> H+ + Tetrahydrofolate + N-Formyl-GAR in the cytosol. 10-Formyltetrahydrofolate:5'-phosphoribosylglycinamide formyltransferase (EC 2.1.2.2), encoded by bin_19.peg.2929.
- H2O + ATP + L-Glutamine + N-Formyl-GAR => ADP + Phosphate + L-Glutamate + H+ + 5'-Phosphoribosylformylglycinamidine in the cytosol. 5'-Phosphoribosylformylglycinamide:L-glutamine amido-ligase (ADP-forming) (EC 6.3.5.3), encoded by bin_19.peg.257 and bin_19.peg.258.
- 5'-Phosphoribosylformylglycinamidine + ATP => AIR + ADP + Phosphate + H+ in the cytosol. 2-(Formamido)-N1-(5-phosphoribosyl)acetamidine cyclo-ligase (ADP-forming) (EC 6.3.3.1), encoded by bin_19.peg.2551.
- ATP + H2CO3 + AIR => ADP + Phosphate + H+ + 5-phosphoribosyl-5-carboxyaminoimidazole in the cytosol. 5-amino-1-(5-phospho-D-ribosyl)imidazole:carbon-dioxide ligase (ADP-forming) (EC 6.3.4.18), encoded by bin_19.peg.2686.
- 5-phosphoribosyl-5-carboxyaminoimidazole <=> 5'-Phosphoribosyl-4-carboxy-5-aminoimidazole in the cytosol. 5-carboxyamino-1-(5-phospho-D-ribosyl)imidazole carboxymutase (EC 5.4.99.18), encoded by bin_19.peg.2685.
- 5'-Phosphoribosyl-4-carboxy-5-aminoimidazole + ATP + L-Aspartate => SAICAR + ADP + Phosphate + H+ in the cytosol. 1-(5-Phosphoribosyl)-5-amino-4-carboxyimidazole:L-aspartate ligase (ADP-forming) (EC 6.3.2.6), encoded by bin_19.peg.2383.
- PRPP + Adenine => PPi + AMP + H+ in the cytosol. AMP:diphosphate phospho-D-ribosyltransferase (EC 2.4.2.7, 2.4.2.8), encoded by bin_19.peg.1196.
- H2O + L-Glutamine + PRPP => 5-Phosphoribosylamine + PPi + L-Glutamate + H+ in the cytosol. 5-phosphoribosylamine:diphosphate phospho-alpha-D-ribosyltransferase (glutamate-amidating) (EC 2.4.2.14), encoded by bin_19.peg.1229.
- ATP + Glycine + 5-Phosphoribosylamine => ADP + Phosphate + H+ + GAR in the cytosol. 5-Phospho-D-ribosylamine:glycine ligase (ADP-forming) (EC 6.3.4.13), encoded by bin_19.peg.1089.
- Guanine + PRPP => PPi + H+ + GMP in the cytosol. GMP:diphosphate 5-phospho-alpha-D-ribosyltransferase (EC 2.4.2.22, 2.4.2.7, 2.4.2.8), encoded by bin_19.peg.356.
- ADPribose + H2O => AMP + 2 H+ + ribose-5-phosphate in the cytosol. ADPribose ribophosphohydrolase (EC 3.6.1.-, 3.6.1.13, 3.6.1.21), encoded by bin_19.peg.3583.
- ATP + Sulfate => PPi + APS in the cytosol. ATP:sulfate adenylyltransferase (EC 2.7.7.4), encoded by bin_19.peg.3403.
- APS + ATP => 3-phosphoadenylylsulfate + ADP + H+ in the cytosol. ATP:adenylylsulfate 3'-phosphotransferase (EC 2.7.1.25), encoded by bin_19.peg.681.
- Pyruvate + GTP => GDP + Phosphoenolpyruvate + H+ in the cytosol. GTP:pyruvate 2-O-phosphotransferase (EC 2.7.1.40), encoded by bin_19.peg.1258.
- dGTP + Pyruvate <=> dGDP + Phosphoenolpyruvate + H+ in the cytosol. dGTP:pyruvate 2-O-phosphotransferase (EC 2.7.1.40), encoded by bin_19.peg.1258.
- Pyruvate + dATP <=> Phosphoenolpyruvate + H+ + dADP in the cytosol. dATP:pyruvate 2-O-phosphotransferase (EC 2.7.1.40), encoded by bin_19.peg.1258.
- dAMP + ATP + H+ <=> ADP + dADP in the cytosol. ATP:dAMP phosphotransferase (EC 2.7.4.11, 2.7.4.3), encoded by bin_19.peg.1187 or bin_19.peg.3769.
- ATP + dADP <=> ADP + dATP in the cytosol. ATP:dADP phosphotransferase (EC 2.7.4.6), encoded by bin_19.peg.2959.
- ATP + H+ + dGMP <=> ADP + dGDP in the cytosol. ATP:(d)GMP phosphotransferase (EC 2.7.4.12, 2.7.4.8), encoded by bin_19.peg.1049.
- ATP + dGDP <=> ADP + dGTP in the cytosol. ATP:dGDP phosphotransferase (EC 2.7.4.6), encoded by bin_19.peg.2959.
- H2O + dGTP => PPi + 2 H+ + dGMP in the cytosol. 2'-Deoxyguanosine 5'-triphosphate diphosphohydrolase (EC 3.6.1.-, 3.6.1.19), encoded by bin_19.peg.3470.
- dGMP + H2O => Deoxyguanosine + Phosphate in the cytosol. 2'-Deoxyguanosine 5'-monophosphate phosphohydrolase (EC 3.1.3.5), encoded by bin_19.peg.2213 or bin_19.peg.749.
- ATP + GTP => Guanosine 5'-triphosphate,3'-diphosphate + AMP + 2 H+ in the cytosol. ATP:GTP 3'-diphosphotransferase (EC 2.7.6.5), encoded by bin_19.peg.3097.
- ATP => cAMP + PPi + H+ in the cytosol. ATP diphosphate-lyase (cyclizing; 3',5'-cyclic-AMP-forming) (EC 4.6.1.1), encoded by bin_19.peg.3866 or bin_19.peg.2583 or bin_19.peg.3657 or bin_19.peg.751.
- H2O + dAMP => Deoxyadenosine + Phosphate in the cytosol. 2'-Deoxyadenosine 5'-monophosphate phosphohydrolase (EC 3.1.3.5), encoded by bin_19.peg.2213 or bin_19.peg.749.
- H2O + GTP => PPi + 2 H+ + GMP in the cytosol. GTP diphosphohydrolase (diphosphate-forming) (EC 3.6.1.19, 3.6.1.8), encoded by bin_19.peg.3470.
- GDP + trdrd => H2O + dGDP + trdox in the cytosol. 2'-Deoxyguanosine 5'-diphosphate:oxidized-thioredoxin 2'-oxidoreductase (EC 1.17.4.1), encoded by bin_19.peg.2979.
- H2O + ATP => PPi + AMP + 2 H+ in the cytosol. ATP diphosphohydrolase (diphosphate-forming) (EC 3.6.1.8), encoded by bin_19.peg.3470.
- dIDP + ATP <=> ADP + dITP in the cytosol. ATP:dIDP phosphotransferase (EC 2.7.4.6), encoded by bin_19.peg.2959.
- dITP + H2O => dIMP + PPi + 2 H+ in the cytosol. 2'-Deoxyinosine-5'-triphosphate pyrophosphohydrolase (EC 3.6.1.-, 3.6.1.19), encoded by bin_19.peg.1909.
- 5-Hydroxy-2-oxo-4-ureido-2,5-dihydro-1H-imidazole-5-carboxylate => (R)-Allantoin + CO2 in the cytosol. rxn04457, no gene assigned.
- ADP + trdrd => H2O + dADP + trdox in the cytosol. 2'-Deoxyadenosine 5'-diphosphate:oxidized-thioredoxin 2'-oxidoreductase (EC 1.17.4.1), no gene assigned.